One subsystem of 652.6 (emmamglass/ProbioticsAndWomensHealth), a genome-scale metabolic model of Aeromonas schubertii: 18 reactions and 17 genes.
The model file names no subsystems; reactions are grouped by the subsystem or pathway that their identifiers have in BiGG, VMH, KEGG or MetaCyc, so a group may be only a fragment of its pathway.
Identifiers like asr:WL1483_732 are KEGG genes, often of other species, which seem to stand in for this genome's matching genes.

1. Isopropylmalate Isomerase, EC 4.2.1.33
   3-Isopropylmalate <=> 2-Isopropylmaleate + H2O  (cytosol)
   Genes: asr:WL1483_732 or asr:WL1483_3392

2. Isopropylmalate Isomerase, EC 4.2.1.33
   2-Isopropylmalate <=> H2O + 2-Isopropylmaleate  (cytosol)
   Genes: asr:WL1483_732 or asr:WL1483_3392

3. (R)-2-Methylmalate Hydro-Lyase, EC 4.2.1.35
   D-Citramalate <=> H2O + Citraconate  (cytosol)
   Genes: asr:WL1483_732 or asr:WL1483_3392

4. 2-methylmaleate hydratase
   Citraconate + H2O <=> D-erythro-3-Methylmalate  (cytosol)
   Genes: asr:WL1483_732 or asr:WL1483_3392

5. (2R,3S)-3-methylmalate:NAD+ oxidoreductase, EC 1.1.1.85
   NAD + D-erythro-3-Methylmalate => NADH + CO2 + 2-Oxobutyrate  (cytosol)
   Genes: asr:WL1483_903

6. Acetolactate Synthase, EC 2.2.1.6
   Pyruvate + H+ + 2-Oxobutyrate <=> CO2 + 2-Aceto-2-hydroxybutanoate  (cytosol)
   Genes: asr:WL1483_1907 or asr:WL1483_248 or asr:WL1483_3006 or avr:B565_3014 or asr:WL1483_218 or rub:GBA63_11955

7. (S)-2-Aceto-2-hydroxybutanoate:NADP+ oxidoreductase (isomerizing), EC 1.1.1.86, 5.4.99.3
   2-Aceto-2-hydroxybutanoate <=> (R)-3-Hydroxy-3-methyl-2-oxopentanoate  (cytosol)
   Genes: asr:WL1483_4

8. (R)-2,3-Dihydroxy-3-methylpentanoate:NADP+ oxidoreductase, EC 1.1.1.86
   NADP + 2,3-Dihydroxy-3-methylvalerate <=> NADPH + H+ + (R)-3-Hydroxy-3-methyl-2-oxopentanoate  (cytosol)
   Genes: asr:WL1483_4

9. (S)-2-acetolactate pyruvate-lyase (carboxylating), EC 2.2.1.6, 4.1.3.18
   2 Pyruvate + H+ => CO2 + (2S)-2-hydroxy-2-methyl-3-oxobutanoate  (cytosol)
   Genes: asr:WL1483_1907 or asr:WL1483_248 or asr:WL1483_3006 or avr:B565_3014 or asr:WL1483_218 or rub:GBA63_11955

10. (R)-2,3-Dihydroxy-3-methylbutanoate:NADP+ oxidoreductase (isomerizing), EC 1.1.1.86
   NADPH + H+ + (2S)-2-hydroxy-2-methyl-3-oxobutanoate <=> NADP + (2R)-2,3-dihydroxy-3-methylbutanoate  (cytosol)
   Genes: asr:WL1483_4

11. (R)-2,3-Dihydroxy-3-methylbutanoate hydro-lyase, EC 4.2.1.9
   (2R)-2,3-dihydroxy-3-methylbutanoate => H2O + 3-Methyl-2-oxobutanoate  (cytosol)
   Genes: asr:WL1483_2083

12. Valine--Pyruvate Aminotransferase, EC 2.6.1.66
   Pyruvate + L-Valine <=> L-Alanine + 3-Methyl-2-oxobutanoate  (cytosol)
   Genes: asr:WL1483_1194 or asr:WL1483_1007

13. 2-Isopropylmalate Synthase, EC 2.3.3.13, 4.1.3.12
   H2O + Acetyl-CoA + 3-Methyl-2-oxobutanoate => CoA + H+ + 2-Isopropylmalate  (cytosol)
   Genes: asr:WL1483_3739 or csci:HDCHBGLK_03218 or ere:EUBREC_2332

14. (S)-2-Acetolactate methylmutase, EC 1.1.1.86, 5.4.99.3
   (2S)-2-hydroxy-2-methyl-3-oxobutanoate <=> 2-Oxo-3-hydroxyisovalerate  (cytosol)
   Genes: asr:WL1483_4

15. (R)-2,3-Dihydroxy-3-methylbutanoate:NADP+ oxidoreductase, EC 1.1.1.86
   NADP + 2,3-Dihydroxy-isovalerate <=> NADPH + H+ + 2-Oxo-3-hydroxyisovalerate  (cytosol)
   Genes: asr:WL1483_4

16. Dihydroxy-Acid Dehydratase, EC 4.2.1.9
   2,3-Dihydroxy-3-methylvalerate => H2O + 3MOP  (cytosol)
   Genes: asr:WL1483_2083

17. L-Isoleucine:NAD+ oxidoreductase(deaminating), EC 1.4.1.9
   L-Isoleucine + H2O + NAD <=> 3MOP + NADH + NH3 + H+  (cytosol)
   Genes: pact:CA264_17760

18. (2R,3S)-3-isopropylmalate:NAD+ oxidoreductase, EC 1.1.1.85
   NAD + 3-Isopropylmalate <=> 2-isopropyl-3-oxosuccinate + NADH + H+  (cytosol)
   Genes: asr:WL1483_903

Genes: asr:WL1483_732, asr:WL1483_3392, asr:WL1483_1907, asr:WL1483_248, asr:WL1483_3006, avr:B565_3014, asr:WL1483_218, rub:GBA63_11955, asr:WL1483_2083, asr:WL1483_903, asr:WL1483_1194, asr:WL1483_1007, pact:CA264_17760, asr:WL1483_4, asr:WL1483_3739, csci:HDCHBGLK_03218, ere:EUBREC_2332

Subsystem: Valine, leucine and isoleucine biosynthesis